R. opacus model B (LBLQMM/RhodococcusGSM): Sulfur metabolism
Organism: an organism or community that the file does not name
6 reactions and 6 genes.
The model file names no subsystems; reactions are grouped by the subsystem or pathway that their identifiers have in BiGG, VMH, KEGG or MetaCyc, so a group may be only a fragment of its pathway.

reaction | equation | compartment | EC | gene rule | PMID
FDMOtau: FMNH2 dependent monooxygenase | Reduced FMN + O2 + Taurine → Aminoacetaldehyde + FMN + H+ + H2O + Sulfite | cytosol | - | WP_025433229.1 | -
ALDD31: Aminoacetaldehyde oxidation | Aminoacetaldehyde + H2O + Nicotinamide adenine dinucleotide → Glycine + 2 H+ + Nicotinamide adenine dinucleotide - reduced | cytosol | - | WP_005239499.1 | -
SULRi: Sulfite reductase (NADPH2) | 5 H+ + 3 Nicotinamide adenine dinucleotide phosphate - reduced + Sulfite → 3 H2O + Hydrogen sulfide + 3 Nicotinamide adenine dinucleotide phosphate | cytosol | - | WP_005252413.1 or WP_037182396.1 | -
MSHAMID | H2O + Bimane conjugated mycothiol (mtb) → 1D-myo-inositol 2-deoxy-D-glucopyranoside + Acetyl-cystine-bimane | cytosol | - | WP_005238981.1 | -
MSHS: Mycothiol synthase | Acetyl-CoA + Cys-1D-myo-inositol 2-deoxy-D-glucopyranoside → Coenzyme A + Mycothiol (reduced) | cytosol | - | WP_025431876.1 | -
MSULR: Metanesulfonate reductase  NADPH2 | 3 H2O + 3 Nicotinamide adenine dinucleotide phosphate + Methanethiol ⇌ 4 H+ + Methanesulfonate + 3 Nicotinamide adenine dinucleotide phosphate - reduced | cytosol | 1.8.2.2 | - | -

Genes: WP_005239499.1, WP_025433229.1, WP_005238981.1, WP_025431876.1, WP_005252413.1, WP_037182396.1